Purine metabolism in Ligilactobacillus salivarius
Subsystem of Lactobacillus salivarius strain CCuG47171 (Tjmoutinho/Lactobacillus), a genome-scale metabolic model of Ligilactobacillus salivarius. It holds 44 reactions and 35 genes.
The model file names no subsystems; reactions are grouped by the subsystem or pathway that their identifiers have in BiGG, VMH, KEGG or MetaCyc, so a group may be only a fragment of its pathway.

reaction | equation | compartment | EC | gene rule | PMID
ATP phosphohydrolase (protein-secreting) | H2O + ATP -> ADP + Phosphate + H+ | cytosol | 3.6.1.15, 3.6.1.3, 3.6.1.5 | 1624__SBML_DOT=SBML_DOT__peg_._1428 or 1624__SBML_DOT=SBML_DOT__peg_._586 | -
guanosine-3',5'-bis(diphosphate) 3'-diphosphohydrolase | H2O + Guanosine 3',5'-bis(diphosphate) -> PPi + GDP | cytosol | 3.1.7.2 | 1624__SBML_DOT=SBML_DOT__peg_._1989 | -
ATP:AMP phosphotransferase | ATP + AMP + H+ <-> 2 ADP | cytosol | 2.7.4.3 | 1624__SBML_DOT=SBML_DOT__peg_._601 | -
2'-Deoxyguanosine 5'-triphosphate:oxydized-thioredoxin 2'-oxidoreductase | GTP + trdrd -> H2O + dGTP + trdox | cytosol | 1.17.4.2 | 1624__SBML_DOT=SBML_DOT__peg_._517 | -
ATP:dGDP phosphotransferase | ATP + dGDP <-> ADP + dGTP | cytosol | 2.7.4.6 | 1624__SBML_DOT=SBML_DOT__peg_._1373 | -
ATP:deoxyguanosine 5'-phosphotransferase | ATP + Deoxyguanosine <-> ADP + H+ + dGMP | cytosol | 2.7.1.113 | ((1624__SBML_DOT=SBML_DOT__peg_._1738 or 1624__SBML_DOT=SBML_DOT__peg_._840) and (1624__SBML_DOT=SBML_DOT__peg_._1738 or 1624__SBML_DOT=SBML_DOT__peg_._840)) or (1624__SBML_DOT=SBML_DOT__peg_._1738 or 1624__SBML_DOT=SBML_DOT__peg_._840) | -
ATP:(d)GMP phosphotransferase | ATP + H+ + dGMP <-> ADP + dGDP | cytosol | 2.7.4.12, 2.7.4.8 | 1624__SBML_DOT=SBML_DOT__peg_._1830 or 1624__SBML_DOT=SBML_DOT__peg_._1830 | -
Adenosine ribohydrolase | H2O + Adenosine <-> D-Ribose + Adenine | cytosol | 3.2.2.1, 3.2.2.7, 3.2.2.8 | 1624__SBML_DOT=SBML_DOT__peg_._1985 | -
Xanthosine ribohydrolase | H2O + Xanthosine <-> D-Ribose + XAN | cytosol | 3.2.2.1, 3.2.2.8 | 1624__SBML_DOT=SBML_DOT__peg_._1985 | -
Inosine ribohydrolase | H2O + Inosine <-> D-Ribose + HYXN | cytosol | 3.2.2.1, 3.2.2.2, 3.2.2.8 | 1624__SBML_DOT=SBML_DOT__peg_._1985 | -
Guanosine ribohydrolase | H2O + Guanosine <-> D-Ribose + Guanine | cytosol | 3.2.2.1, 3.2.2.8 | 1624__SBML_DOT=SBML_DOT__peg_._1985 | -
GMP:diphosphate 5-phospho-alpha-D-ribosyltransferase | PRPP + Guanine -> PPi + H+ + GMP | cytosol | 2.4.2.22, 2.4.2.7, 2.4.2.8 | 1624__SBML_DOT=SBML_DOT__peg_._560 | -
inosine-5'-phosphate:NADP+ oxidoreductase (aminating) | NADPH + 2 H+ + GMP -> NADP + NH3 + IMP | cytosol | 1.6.6.8, 1.7.1.7 | 1624__SBML_DOT=SBML_DOT__peg_._228 | -
IMP:L-aspartate ligase (GDP-forming) | GTP + L-Aspartate + IMP -> Phosphate + GDP + 2 H+ + Adenylosuccinate | cytosol | 6.3.4.4 | 1624__SBML_DOT=SBML_DOT__peg_._920 | -
N6-(1,2-dicarboxyethyl)AMP AMP-lyase (fumarate-forming) | Adenylosuccinate <-> AMP + Fumarate | cytosol | 4.3.2.2 | 1624__SBML_DOT=SBML_DOT__peg_._1741 or 1624__SBML_DOT=SBML_DOT__peg_._1741 | -
1-(5'-Phosphoribosyl)-5-amino-4-(N-succinocarboxamide)-imidazole AMP-lyase | SAICAR <-> H+ + Fumarate + AICAR | cytosol | 4.3.2.2 | 1624__SBML_DOT=SBML_DOT__peg_._1741 or 1624__SBML_DOT=SBML_DOT__peg_._1741 | -
10-Formyltetrahydrofolate:5'-phosphoribosyl-5-amino-4-imidazolecarboxamide formyltransferase | 10-Formyltetrahydrofolate + AICAR <-> Tetrahydrofolate + FAICAR | cytosol | 2.1.2.3 | 1624__SBML_DOT=SBML_DOT__peg_._1891 and 1624__SBML_DOT=SBML_DOT__peg_._1891 | -
10-Formyltetrahydrofolate:5'-phosphoribosylglycinamide formyltransferase | 10-Formyltetrahydrofolate + GAR <-> H+ + Tetrahydrofolate + N-Formyl-GAR | cytosol | 2.1.2.2 | 1624__SBML_DOT=SBML_DOT__peg_._1890 or 1624__SBML_DOT=SBML_DOT__peg_._1890 | -
5'-Phosphoribosylformylglycinamide:L-glutamine amido-ligase (ADP-forming) | H2O + ATP + L-Glutamine + N-Formyl-GAR -> ADP + Phosphate + L-Glutamate + H+ + 5'-Phosphoribosylformylglycinamidine | cytosol | 6.3.5.3 | 1624__SBML_DOT=SBML_DOT__peg_._1885 and 1624__SBML_DOT=SBML_DOT__peg_._1886 and 1624__SBML_DOT=SBML_DOT__peg_._1887 | -
2-(Formamido)-N1-(5-phosphoribosyl)acetamidine cyclo-ligase (ADP-forming) | ATP + 5'-Phosphoribosylformylglycinamidine <-> ADP + Phosphate + H+ + AIR | cytosol | 6.3.3.1 | 1624__SBML_DOT=SBML_DOT__peg_._1889 or 1624__SBML_DOT=SBML_DOT__peg_._1889 | -
IMP 1,2-hydrolase (decyclizing) | H2O + IMP <-> FAICAR | cytosol | 2.1.2.3, 3.5.4.10 | 1624__SBML_DOT=SBML_DOT__peg_._1891 and 1624__SBML_DOT=SBML_DOT__peg_._1891 | -
IMP:NAD+ oxidoreductase | H2O + NAD + IMP <-> NADH + H+ + XMP | cytosol | 1.1.1.205 | 1624__SBML_DOT=SBML_DOT__peg_._639 | -
Xanthosine-5'-phosphate:L-glutamine amido-ligase (AMP-forming) | H2O + ATP + L-Glutamine + XMP -> PPi + AMP + L-Glutamate + 3 H+ + GMP | cytosol | 6.3.5.2 | - | -
ATP:GMP phosphotransferase | ATP + H+ + GMP <-> ADP + GDP | cytosol | 2.7.4.8 | 1624__SBML_DOT=SBML_DOT__peg_._1830 or 1624__SBML_DOT=SBML_DOT__peg_._1830 | -
IMP:diphosphate phospho-D-ribosyltransferase | PRPP + HYXN -> PPi + H+ + IMP | cytosol | 2.4.2.8 | 1624__SBML_DOT=SBML_DOT__peg_._560 | -
XMP:pyrophosphate phosphoribosyltransferase | PRPP + XAN -> PPi + H+ + XMP | cytosol | 2.4.2.22, 2.4.2.8 | 1624__SBML_DOT=SBML_DOT__peg_._560 or (1624__SBML_DOT=SBML_DOT__peg_._410 or 1624__SBML_DOT=SBML_DOT__peg_._411) | -
Adenine aminohydrolase | H2O + H+ + Adenine -> NH3 + HYXN | cytosol | 3.5.4.2 | 1624__SBML_DOT=SBML_DOT__peg_._20 | -
AMP:diphosphate phospho-D-ribosyltransferase | PRPP + Adenine -> PPi + AMP + H+ | cytosol | 2.4.2.7, 2.4.2.8 | 1624__SBML_DOT=SBML_DOT__peg_._175 | -
5-phosphoribosylamine:diphosphate phospho-alpha-D-ribosyltransferase (glutamate-amidating) | H2O + L-Glutamine + PRPP -> PPi + L-Glutamate + H+ + 5-Phosphoribosylamine | cytosol | 2.4.2.14 | 1624__SBML_DOT=SBML_DOT__peg_._1888 | -
5-Phospho-D-ribosylamine:glycine ligase (ADP-forming) | ATP + Glycine + 5-Phosphoribosylamine -> ADP + Phosphate + H+ + GAR | cytosol | 6.3.4.13 | 1624__SBML_DOT=SBML_DOT__peg_._1892 | -
ATP:GDP phosphotransferase | ATP + GDP <-> ADP + GTP | cytosol | 2.7.4.6 | 1624__SBML_DOT=SBML_DOT__peg_._1373 | -
1-(5-Phosphoribosyl)-5-amino-4-carboxyimidazole:L-aspartate ligase (ADP-forming) | ATP + L-Aspartate + 5'-Phosphoribosyl-4-carboxy-5-aminoimidazole -> ADP + Phosphate + H+ + SAICAR | cytosol | 6.3.2.6 | 1624__SBML_DOT=SBML_DOT__peg_._1884 or 1624__SBML_DOT=SBML_DOT__peg_._1889 | -
ATP:IDP phosphotransferase | ATP + IDP <-> ADP + ITP | cytosol | 2.7.4.6 | 1624__SBML_DOT=SBML_DOT__peg_._1373 | -
ADPribose ribophosphohydrolase | H2O + ADPribose -> AMP + 2 H+ + ribose-5-phosphate | cytosol | 3.6.1.-, 3.6.1.13, 3.6.1.21 | 1624__SBML_DOT=SBML_DOT__peg_._2029 | -
ATP:deoxyadenosine 5'-phosphotransferase | ATP + Deoxyadenosine <-> ADP + H+ + dAMP | cytosol | 2.7.1.76 | (1624__SBML_DOT=SBML_DOT__peg_._1738 or 1624__SBML_DOT=SBML_DOT__peg_._840) and (1624__SBML_DOT=SBML_DOT__peg_._1738 or 1624__SBML_DOT=SBML_DOT__peg_._840) | -
ATP:dAMP phosphotransferase | ATP + H+ + dAMP <-> ADP + dADP | cytosol | 2.7.4.11, 2.7.4.3 | 1624__SBML_DOT=SBML_DOT__peg_._601 | -
ATP:dADP phosphotransferase | ATP + dADP <-> ADP + dATP | cytosol | 2.7.4.6 | 1624__SBML_DOT=SBML_DOT__peg_._1373 | -
2'-Deoxyadenosine 5'-diphosphate:oxidized-thioredoxin 2'-oxidoreductase | ADP + trdrd -> H2O + dADP + trdox | cytosol | 1.17.4.1 | 1624__SBML_DOT=SBML_DOT__peg_._332 and 1624__SBML_DOT=SBML_DOT__peg_._333 and 1624__SBML_DOT=SBML_DOT__peg_._334 | -
ATP:GTP 3'-diphosphotransferase | ATP + GTP <-> AMP + 2 H+ + Guanosine 5'-triphosphate,3'-diphosphate | cytosol | 2.7.6.5 | 1624__SBML_DOT=SBML_DOT__peg_._1989 or 1624__SBML_DOT=SBML_DOT__peg_._406 | -
ATP:adenosine 5'-phosphotransferase | ATP + Adenosine <-> ADP + AMP + H+ | cytosol | 2.7.1.20, 2.7.1.74 | 1624__SBML_DOT=SBML_DOT__peg_._1703 | -
2'-Deoxyguanosine 5'-diphosphate:oxidized-thioredoxin 2'-oxidoreductase | GDP + trdrd -> H2O + dGDP + trdox | cytosol | 1.17.4.1 | 1624__SBML_DOT=SBML_DOT__peg_._332 and 1624__SBML_DOT=SBML_DOT__peg_._333 and 1624__SBML_DOT=SBML_DOT__peg_._334 | -
5-Hydroxyisourate amidohydrolase | H2O + 5-Hydroxyisourate -> H+ + 5-Hydroxy-2-oxo-4-ureido-2,5-dihydro-1H-imidazole-5-carboxylate | cytosol | 3.5.2.17 | 1624__SBML_DOT=SBML_DOT__peg_._1400 | -
rxn04457 | 5-Hydroxy-2-oxo-4-ureido-2,5-dihydro-1H-imidazole-5-carboxylate -> CO2 + (R)-Allantoin | cytosol | - | - | -
2'-Deoxyadenosine 5'-triphosphate:oxydized-thioredoxin 2'-oxidoreductase | ATP + trdrd -> H2O + dATP + trdox | cytosol | 1.17.4.2 | 1624__SBML_DOT=SBML_DOT__peg_._517 | -

Genes: 1624__SBML_DOT=SBML_DOT__peg_._560, 1624__SBML_DOT=SBML_DOT__peg_._1428, 1624__SBML_DOT=SBML_DOT__peg_._586, 1624__SBML_DOT=SBML_DOT__peg_._1741, 1624__SBML_DOT=SBML_DOT__peg_._1989, 1624__SBML_DOT=SBML_DOT__peg_._228, 1624__SBML_DOT=SBML_DOT__peg_._601, 1624__SBML_DOT=SBML_DOT__peg_._20, 1624__SBML_DOT=SBML_DOT__peg_._517, 1624__SBML_DOT=SBML_DOT__peg_._1738, 1624__SBML_DOT=SBML_DOT__peg_._840, 1624__SBML_DOT=SBML_DOT__peg_._1985, 1624__SBML_DOT=SBML_DOT__peg_._175, 1624__SBML_DOT=SBML_DOT__peg_._1888, 1624__SBML_DOT=SBML_DOT__peg_._1373, 1624__SBML_DOT=SBML_DOT__peg_._920, 1624__SBML_DOT=SBML_DOT__peg_._1830, 1624__SBML_DOT=SBML_DOT__peg_._1884, 1624__SBML_DOT=SBML_DOT__peg_._1889, 1624__SBML_DOT=SBML_DOT__peg_._410, 1624__SBML_DOT=SBML_DOT__peg_._411, 1624__SBML_DOT=SBML_DOT__peg_._1891, 1624__SBML_DOT=SBML_DOT__peg_._2029, 1624__SBML_DOT=SBML_DOT__peg_._1892, 1624__SBML_DOT=SBML_DOT__peg_._332, 1624__SBML_DOT=SBML_DOT__peg_._333, 1624__SBML_DOT=SBML_DOT__peg_._334, 1624__SBML_DOT=SBML_DOT__peg_._406, 1624__SBML_DOT=SBML_DOT__peg_._639, 1624__SBML_DOT=SBML_DOT__peg_._1885, 1624__SBML_DOT=SBML_DOT__peg_._1886, 1624__SBML_DOT=SBML_DOT__peg_._1887, 1624__SBML_DOT=SBML_DOT__peg_._1703, 1624__SBML_DOT=SBML_DOT__peg_._1400, 1624__SBML_DOT=SBML_DOT__peg_._1890